Unassigned in Eubacterium rectale M104/1
Subsystem of AGORA 1.03 Eubacterium rectale M104/1, a genome-scale metabolic model of Eubacterium rectale M104/1. It holds 4 reactions and 5 genes.

- H+ + Oxaloacetate => CO2 + pyruvate in the cytosol. Oxaloacetate Decarboxylase (EC 1.1.1.38, 1.1.1.40, 4.1.1.3), encoded by 657317.3.peg.3404 and 657317.3.peg.3405 and 657317.3.peg.3406.
- ATP + D-glycerate => 3-Phospho-D-glycerate + ADP + H+ in the cytosol. ATP:(R)-Glycerate 3-Phosphotransferase Ec:2.7.1.31, encoded by 657317.3.peg.3149.
- Isocitrate + NADP+ <=> oxalatosuccinate(3-) + H+ + NADPH in the cytosol. Isocitrate:NADP+ Oxidoreductase (Decarboxylating) Ec:1.1.1.42, encoded by 657317.3.peg.505.
- oxalatosuccinate(3-) + H+ => 2-Oxoglutarate + CO2 in the cytosol. Oxalosuccinate:NADP+ Oxidoreductase (Decarboxylating) Ec:1.1.1.42, encoded by 657317.3.peg.505.

Genes: 657317.3.peg.3404, 657317.3.peg.3405, 657317.3.peg.3406, 657317.3.peg.505, 657317.3.peg.3149